beta-Alanine metabolism in Segniliparus rotundus (strain ATCC BAA-972 / CDC 1076 / CIP 108378 / DSM 44985 / JCM 13578)
Subsystem of Path2Models BMID000000141019, a genome-scale metabolic model of Segniliparus rotundus (strain ATCC BAA-972 / CDC 1076 / CIP 108378 / DSM 44985 / JCM 13578). It holds 14 reactions and 22 genes.
The model assigns no subsystems; reactions are grouped by the KEGG pathway of their KEGG reaction, so a group may be only a fragment of its pathway. Arrows are two-way because the pipeline did not curate directions.

1. 4-aminobutanal:NAD+ 1-oxidoreductase (MNXR337_i), EC 1.2.1.-, 1.2.1.19, 1.2.1.3
   H2O + 4-ammoniobutanal + NAD(+) <=> 2 H(+) + NADH(2-) + 4-aminobutanoate  (intracellular)
   Genes: Srot_1892 or Srot_2059

2. 3-Oxopropanoate:NAD+ oxidoreductase (decarboxylating, CoA-acetylating) (MNXR3607_i), EC 1.2.1.-, 1.2.1.18, 1.2.1.27
   CoA + 3-oxopropanoate + NAD(+) <=> NADH(2-) + CO(2) + acetyl-CoA(4-)  (intracellular)
   Genes: Srot_0673 or MetaCyc_GHEU_689_MONOMER

3. 3-Oxopropanoate:NADP+ oxidoreductase (decarboxylating, CoA-acetylating) (MNXR5704_i), EC 1.2.1.-, 1.2.1.18
   CO(2) + acetyl-CoA(4-) + NADPH <=> CoA + 3-oxopropanoate + NADP(+)  (intracellular)
   Genes: Srot_0673

4. beta-alanine:2-oxoglutarate aminotransferase (MNXR32735_i), EC 2.6.1.19, 2.6.1.55
   3-oxopropanoate + L-glutamate <=> beta-alanine zwitterion + 2-oxoglutarate  (intracellular)
   Genes: Srot_1583 or Srot_1335 or MetaCyc_GHEU_1362_MONOMER

5. (R)-Pantoate:beta-alanine ligase (AMP-forming) (MNXR4088_i), EC 6.3.2.1
   H(+) + diphosphate(3-) + AMP + (R)-pantothenate <=> beta-alanine zwitterion + ATP + (R)-pantoate  (intracellular)
   Genes: Srot_0428 or MetaCyc_GHEU_439_MONOMER

6. L-aspartate 1-carboxy-lyase (beta-alanine-forming) (MNXR855_i), EC 4.1.1.11, 4.1.1.15
   H(+) + L-aspartate(1-) <=> CO(2) + beta-alanine zwitterion  (intracellular)
   Genes: Srot_0273

7. 3-aminopropanal:NAD+ oxidoreductase (MNXR938_i), EC 1.2.1.-, 1.2.1.19, 1.2.1.3, 1.2.1.5, 1.2.1.8
   H2O + 3-ammoniopropanal + NAD(+) <=> 2 H(+) + NADH(2-) + beta-alanine zwitterion  (intracellular)
   Genes: Srot_1892 or Srot_2059

8. L-Alanine:3-oxopropanoate aminotransferase (MNXR738_i), EC 2.6.1.18
   3-oxopropanoate + L-alanine zwitterion <=> beta-alanine zwitterion + pyruvate  (intracellular)
   Genes: Srot_1335 or Srot_1583

9. N-Carbamoyl-beta-alanine amidohydrolase (MNXR5290_i), EC 3.5.1.6
   2 H(+) + H2O + N-carbamoyl-beta-alaninate <=> CO(2) + beta-alanine zwitterion + NH4(+)  (intracellular)

10. 5,6-Dihydrouracil:NADP+ oxidoreductase (MNXR1810_i), EC 1.3.1.1, 1.3.1.2
   H(+) + uracil + NADPH <=> NADP(+) + 5,6-dihydrouracil  (intracellular)

11. 5,6-Dihydrouracil amidohydrolase (MNXR1580_i), EC 3.5.2.2
   H2O + 5,6-dihydrouracil <=> H(+) + N-carbamoyl-beta-alaninate  (intracellular)
   Genes: Srot_1578 or MetaCyc_GHEU_1608_MONOMER

12. S-adenosylmethioninamine:spermidine 3-aminopropyltransferase (MNXR4895_i), EC 2.5.1.16, 2.5.1.22
   H(+) + 5'-S-methyl-5'-thioadenosine + spermine(4+) <=> spermidine(3+) + S-adenosylmethioninaminium  (intracellular)
   Genes: Srot_2176 or MetaCyc_GHEU_2217_MONOMER

13. Propanoyl-CoA:(acceptor) 2,3-oxidoreductase (MNXR55842_i), EC 1.3.8.7, 1.3.99.3
   H(+) + propionyl-CoA(4-) + FAD <=> H(+) + FADH2 + acryloyl-CoA(4-)  (intracellular)
   Genes: Srot_1748 or Srot_2414

14. 3-Hydroxypropionyl-CoA hydro-lyase (MNXR4458_i), EC 4.2.1.116, 4.2.1.17
   H2O + acryloyl-CoA(4-) <=> 3-hydroxypropanoyl-CoA(4-)  (intracellular)
   Genes: Srot_0314 or Srot_1373 or Srot_2079 or Srot_2410 or Srot_2536 or Srot_2824